Model Exported from COBRA Toolbox (emilpaulitz/PCM): Betalain biosynthesis
Organism: an organism or community that the file does not name
6 reactions and 6 genes.

1. 3,4-dihydroxy-L-phenylalanine:oxygen 4,5-oxidoreductase (decyclizing)
   O2, oxygen + 3,4-Dihydroxy-L-phenylalanine → 4,5-seco-Dopa  (chloroplast)
   Genes: ATShahdara_1G60220
   Note: Imported from aragem model, gpr from Uniprot

2. 3,4-dihydroxy-L-phenylalanine:oxygen 4,5-oxidoreductase (decyclizing)
   O2, oxygen + 3,4-Dihydroxy-L-phenylalanine → 4,5-seco-Dopa  (chloroplast)
   Genes: ATShahdara_1G64860
   Note: Imported from aragem model, gpr from Uniprot

3. 3,4-dihydroxy-L-phenylalanine:oxygen 4,5-oxidoreductase (decyclizing)
   O2, oxygen + 3,4-Dihydroxy-L-phenylalanine → 4,5-seco-Dopa  (chloroplast)
   Genes: ATShahdara_1G70370
   Note: Imported from aragem model, gpr from Uniprot

4. 3,4-dihydroxy-L-phenylalanine:oxygen 4,5-oxidoreductase (decyclizing)
   O2, oxygen + 3,4-Dihydroxy-L-phenylalanine → 4,5-seco-Dopa  (chloroplast)
   Genes: ATShahdara_3G19090
   Note: Imported from aragem model, gpr from Uniprot

5. 3,4-dihydroxy-L-phenylalanine:oxygen 4,5-oxidoreductase (decyclizing)
   O2, oxygen + 3,4-Dihydroxy-L-phenylalanine → 4,5-seco-Dopa  (chloroplast)
   Genes: ATShahdara_3G41560
   Note: Imported from aragem model, gpr from Uniprot

6. 3,4-dihydroxy-L-phenylalanine:oxygen 4,5-oxidoreductase (decyclizing)
   O2, oxygen + 3,4-Dihydroxy-L-phenylalanine → 4,5-seco-Dopa  (chloroplast)
   Genes: ATShahdara_4G39770
   Note: Imported from aragem model, gpr from Uniprot